Genome-scale model of Yarrowia lipolytica W29 (yhong075-sketch/iyali26_gem): One carbon pool by folate
Organism: Yarrowia lipolytica
14 reactions and 10 genes.

1. methylenetetrahydrofolate dehydrogenase (NAD) (R549), EC 1.5.1.15
   NAD + 5,10-methylenetetrahydrofolate -> H+_p+1 + NADH + 5,10-methenyl-THF  (cytoplasm)
   Genes: YALI1_B15928g
   Rhea 22812, 22813; KEGG R01220; MetaNetX MNXR188456

2. 5,10-methylenetetrahydrofolate reductase (NADPH) (R60), EC 1.5.1.20
   H+_p+1 + NADPH + 5,10-methylenetetrahydrofolate -> NADP(+)_C21H28N7O17P3 + 5-methyltetrahydrofolate  (cytoplasm)
   Genes: YALI1_B19021g or COBRAProtein60

3. methylenetetrahydrofolate dehydrogenase (NADP) (R550), EC 1.5.1.5, 3.5.4.9, 6.3.4.3
   NADP(+)_C21H28N7O17P3 + 5,10-methylenetetrahydrofolate <-> NADPH + 5,10-methenyl-THF + 2 H+_p+1  (cytoplasm)
   Genes: COBRAProtein347 or YALI1_F38386g
   Rhea 22812, 22813; KEGG R01220; MetaNetX MNXR188456

4. 5-formethyltetrahydrofolate cyclo-ligase (R64), EC 6.3.3.2
   ATP + 5-formyltetrahydrofolic acid + H+_p+1 -> phosphate + ADP + 5,10-methenyl-THF  (cytoplasm)
   Genes: YALI1_D01489g
   Rhea 10488, 10489; KEGG R02301; MetaNetX MNXR153621

5. methenyltetrahydrofolate cyclohydrolase (R543), EC 3.5.4.9, 1.5.1.5, 6.3.4.3
   H2O + 5,10-methenyl-THF <-> H+_p+1 + 10-formyl-THF  (cytoplasm)
   Genes: COBRAProtein347 or YALI1_F38386g
   MetaNetX MNXR180529

6. dihydrofolate:NADP+ oxidoreductase (R1950), EC 1.5.1.3
   NADP(+)_C21H28N7O17P3 + dihydrofolic acid + 5 H+_p+1 -> NADPH + THF  (cytoplasm)
   Genes: YALI1_C17947g
   Rhea 31103, 31104; KEGG R02236; MetaNetX MNXR97400 Closed in the default model.

7. formate-tetrahydrofolate ligase (R309), EC 6.3.4.3, 1.5.1.5, 3.5.4.9
   formate + ATP + THF -> phosphate + ADP + 10-formyl-THF + 2 H+_p+1  (cytoplasm)
   Genes: COBRAProtein347 or YALI1_F38386g
   Rhea 20221, 20222; KEGG R00943; MetaNetX MNXR191099

8. empty (R1907), EC 2.1.2.2
   H2O + 5,10-methenyl-THF + 5-phospho-ribosyl-glycineamide -> 5'-phosphoribosyl-N-formylglycineamide + THF  (cytoplasm)
   Genes: YALI1_D03865g

9. methylenetetrahydrofolate dehydrogenase (NADP) (R551), EC 1.5.1.5, 3.5.4.9, 6.3.4.3
   5,10-methylenetetrahydrofolate + NADP(+)_C21H28N7O17P3 <-> NADPH + 5,10-methenyl-THF + 2 H+_p+1  (mitochondria)
   Genes: COBRAProtein347 or YALI1_F38386g
   Rhea 22812, 22813; KEGG R01220; MetaNetX MNXR188456

10. methenyltetrahydrifikate cyclohydrolase (R542), EC 3.5.4.9, 1.5.1.5, 6.3.4.3
   H2O + 5,10-methenyl-THF <-> H+_p+1 + 10-formyl-THF  (mitochondria)
   Genes: COBRAProtein347 or YALI1_F38386g
   Rhea 34767, 34768; KEGG R02300; MetaNetX MNXR153595

11. dihydrofolate:NADP+ oxidoreductase (R1951), EC 1.5.1.3
   NADP(+)_C21H28N7O17P3 + dihydrofolic acid + 5 H+_p+1 -> THF + NADPH  (mitochondria)
   Genes: YALI1_C17947g
   Rhea 31103, 31104; KEGG R02236; MetaNetX MNXR97400 Closed in the default model.

12. formate-tetrahydrofolate ligase (R310), EC 6.3.4.3, 1.5.1.5, 3.5.4.9
   ATP + THF + formate -> phosphate + ADP + 10-formyl-THF + 2 H+_p+1  (mitochondria)
   Genes: COBRAProtein347 or YALI1_F38386g
   Rhea 20221, 20222; KEGG R00943; MetaNetX MNXR191099

13. methionyl-tRNA formyltransferase (R546), EC 2.1.2.9
   10-formyl-THF + Met-tRNA(Met) -> H+_p+1 + THF + fMet-tRNA(fMet)  (mitochondria)
   Genes: YALI1_F10110g
   MetaNetX MNXR153587

14. tetrahydrofolate aminomethyltransferase (R748), EC 2.1.2.10
   H2O + 5,10-methenyl-THF -> H+_p+1 + 5-formyltetrahydrofolic acid  (mitochondria)
   Genes: YALI1_F04082g
   Rhea 34767, 34768; KEGG R02300; MetaNetX MNXR153595

Genes: YALI1_B19021g, COBRAProtein60, YALI1_D01489g, COBRAProtein347, YALI1_F38386g, YALI1_F10110g, YALI1_B15928g, YALI1_F04082g, YALI1_D03865g, YALI1_C17947g